One subsystem of bin29.mdl (vicru93/Community-scale-metabolic-modelling-in-AD), a genome-scale metabolic model of an organism or community that the file does not name: 28 reactions and 20 genes.
The model file names no subsystems; reactions are grouped by the subsystem or pathway that their identifiers have in BiGG, VMH, KEGG or MetaCyc, so a group may be only a fragment of its pathway.

1. 1-tetradecanoyl-sn-glycerol 3-phosphate O-acyltransferase (n-C14:0), EC 2.3.1.51
   H+ + Myristoyl-ACP + 1-tetradecanoyl-sn-glycerol 3-phosphate -> ACP + 1,2-ditetradecanoyl-sn-glycerol 3-phosphate  (cytosol)
   Genes: bin29_SPAdes_re-assembly_contigs.fa_assembly.RAST.CDS.1055_mRNA and bin29_SPAdes_re-assembly_contigs.fa_assembly.RAST.CDS.1055

2. CDP-diacylglycerol synthetase (n-C14:0), EC 2.7.7.41
   CTP + 1,2-ditetradecanoyl-sn-glycerol 3-phosphate -> PPi + H+ + CDP-1,2-ditetradecanoylglycerol  (cytosol)
   Genes: bin29_SPAdes_re-assembly_contigs.fa_assembly.RAST.CDS.1155_mRNA and bin29_SPAdes_re-assembly_contigs.fa_assembly.RAST.CDS.1155

3. Phosphatidylglycerol synthase (n-C14:0), EC 2.7.8.5
   Glycerol-3-phosphate + CDP-1,2-ditetradecanoylglycerol <-> CMP + Phosphatidylglycerophosphate ditetradecanoyl  (cytosol)
   Genes: bin29_SPAdes_re-assembly_contigs.fa_assembly.RAST.CDS.1251 and bin29_SPAdes_re-assembly_contigs.fa_assembly.RAST.CDS.1251_mRNA and bin29_SPAdes_re-assembly_contigs.fa_assembly.RAST.CDS.1276_mRNA and bin29_SPAdes_re-assembly_contigs.fa_assembly.RAST.CDS.1276

4. CDP-diacylglycerol synthetase (n-C14:1), EC 2.7.7.41
   CTP + 1,2-ditetradec-7-enoyl-sn-glycerol 3-phosphate -> PPi + H+ + CDP-1,2-ditetradec-7-enoylglycerol  (cytosol)
   Genes: bin29_SPAdes_re-assembly_contigs.fa_assembly.RAST.CDS.1155_mRNA and bin29_SPAdes_re-assembly_contigs.fa_assembly.RAST.CDS.1155

5. Phosphatidylglycerol synthase (n-C14:1), EC 2.7.8.5
   Glycerol-3-phosphate + CDP-1,2-ditetradec-7-enoylglycerol <-> CMP + Phosphatidylglycerophosphate ditetradec-7-enoyl  (cytosol)
   Genes: bin29_SPAdes_re-assembly_contigs.fa_assembly.RAST.CDS.1251 and bin29_SPAdes_re-assembly_contigs.fa_assembly.RAST.CDS.1251_mRNA and bin29_SPAdes_re-assembly_contigs.fa_assembly.RAST.CDS.1276_mRNA and bin29_SPAdes_re-assembly_contigs.fa_assembly.RAST.CDS.1276

6. Glycerophosphodiester phosphodiesterase (Glycerophosphoglycerol), EC 3.1.4.46
   H2O + Glycerophosphoglycerol -> H+ + Glycerol-3-phosphate + Glycerol  (cytosol)
   Genes: bin29_SPAdes_re-assembly_contigs.fa_assembly.RAST.CDS.2125 and bin29_SPAdes_re-assembly_contigs.fa_assembly.RAST.CDS.2125_mRNA

7. Phosphatidylglycerol synthase (n-C16:0), EC 2.7.8.5
   Glycerol-3-phosphate + CDP-1,2-dihexadecanoylglycerol <-> CMP + Phosphatidylglycerophosphate dihexadecanoyl  (cytosol)
   Genes: bin29_SPAdes_re-assembly_contigs.fa_assembly.RAST.CDS.1251 and bin29_SPAdes_re-assembly_contigs.fa_assembly.RAST.CDS.1251_mRNA and bin29_SPAdes_re-assembly_contigs.fa_assembly.RAST.CDS.1276_mRNA and bin29_SPAdes_re-assembly_contigs.fa_assembly.RAST.CDS.1276

8. Phosphatidylglycerol synthase (n-C18:1), EC 2.7.8.5
   Glycerol-3-phosphate + CDP-1,2-dioctadec-11-enoylglycerol <-> CMP + Phosphatidylglycerophosphate dioctadec-11-enoyl  (cytosol)
   Genes: bin29_SPAdes_re-assembly_contigs.fa_assembly.RAST.CDS.1251 and bin29_SPAdes_re-assembly_contigs.fa_assembly.RAST.CDS.1251_mRNA and bin29_SPAdes_re-assembly_contigs.fa_assembly.RAST.CDS.1276_mRNA and bin29_SPAdes_re-assembly_contigs.fa_assembly.RAST.CDS.1276

9. Phosphatidylglycerol synthase (n-C18:0), EC 2.7.8.5
   Glycerol-3-phosphate + CDP-1,2-dioctadecanoylglycerol <-> CMP + Phosphatidylglycerophosphate dioctadecanoyl  (cytosol)
   Genes: bin29_SPAdes_re-assembly_contigs.fa_assembly.RAST.CDS.1251 and bin29_SPAdes_re-assembly_contigs.fa_assembly.RAST.CDS.1251_mRNA and bin29_SPAdes_re-assembly_contigs.fa_assembly.RAST.CDS.1276_mRNA and bin29_SPAdes_re-assembly_contigs.fa_assembly.RAST.CDS.1276

10. phosphatidylglycerol phosphate phosphatase (n-C18:0), EC 3.1.3.27
   H2O + Phosphatidylglycerophosphate dioctadecanoyl -> Phosphate + H+ + Phosphatidylglycerol dioctadecanoyl  (cytosol)

11. Glycerophosphodiester phosphodiesterase (Glycerophosphoserine), EC 3.1.4.46
   H2O + Glycerophosphoserine <-> L-Serine + H+ + Glycerol-3-phosphate  (cytosol)
   Genes: bin29_SPAdes_re-assembly_contigs.fa_assembly.RAST.CDS.2125 and bin29_SPAdes_re-assembly_contigs.fa_assembly.RAST.CDS.2125_mRNA

12. Phosphatidylserine syntase (n-C18:0), EC 2.7.8.8
   L-Serine + CDP-1,2-dioctadecanoylglycerol -> CMP + 2 H+ + phosphatidylserine dioctadecanoyl  (cytosol)

13. Phosphatidylserine decarboxylase (n-C18:0), EC 4.1.1.65
   phosphatidylserine dioctadecanoyl + 2 H+ -> CO2 + phosphatidylethanolamine dioctadecanoyl  (cytosol)

14. Phosphatidylglycerol synthase (n-C12:0), EC 2.7.8.5
   Glycerol-3-phosphate + CDP-1,2-didodecanoylglycerol <-> CMP + Phosphatidylglycerophosphate didodecanoyl  (cytosol)
   Genes: bin29_SPAdes_re-assembly_contigs.fa_assembly.RAST.CDS.1251 and bin29_SPAdes_re-assembly_contigs.fa_assembly.RAST.CDS.1251_mRNA and bin29_SPAdes_re-assembly_contigs.fa_assembly.RAST.CDS.1276_mRNA and bin29_SPAdes_re-assembly_contigs.fa_assembly.RAST.CDS.1276

15. Phosphatidylglycerol synthase (n-C16:1), EC 2.7.8.5
   Glycerol-3-phosphate + CDP-1,2-dihexadec-9-enoylglycerol <-> CMP + Phosphatidylglycerophosphate dihexadec-9-enoyl  (cytosol)
   Genes: bin29_SPAdes_re-assembly_contigs.fa_assembly.RAST.CDS.1251 and bin29_SPAdes_re-assembly_contigs.fa_assembly.RAST.CDS.1251_mRNA and bin29_SPAdes_re-assembly_contigs.fa_assembly.RAST.CDS.1276_mRNA and bin29_SPAdes_re-assembly_contigs.fa_assembly.RAST.CDS.1276

16. Lysophospholipase L2 (2-acylglycerophosphotidate, n-C18:0), EC 3.1.1.5
   ocdca + 2 H+ + Glycerol-3-phosphate -> 2-octadecanoyl-sn-glycerol 3-phosphate + H2O  (cytosol)

17. Phospholipase A1 (phosphatidate, n-C18:0) (periplasm), EC 3.1.1.32
   H+ + ocdca + 2-octadecanoyl-sn-glycerol 3-phosphate -> H2O + 1,2-dioctadecanoyl-sn-glycerol 3-phosphate  (cytosol)

18. CDP-diacylglycerol synthetase (n-C18:0), EC 2.7.7.41
   CTP + 1,2-dioctadecanoyl-sn-glycerol 3-phosphate -> PPi + H+ + CDP-1,2-dioctadecanoylglycerol  (cytosol)
   Genes: bin29_SPAdes_re-assembly_contigs.fa_assembly.RAST.CDS.1155_mRNA and bin29_SPAdes_re-assembly_contigs.fa_assembly.RAST.CDS.1155

19. sn-Glycero-3-phosphocholine glycerophosphohydrolase, EC 3.1.4.46, 3.1.4.2
   H2O + Glycerophosphocholine -> H+ + Glycerol-3-phosphate + Choline  (cytosol)
   Genes: bin29_SPAdes_re-assembly_contigs.fa_assembly.RAST.CDS.2125 and bin29_SPAdes_re-assembly_contigs.fa_assembly.RAST.CDS.2125_mRNA

20. CDP-diacylglycerol synthetase (n-C12:0), EC 2.7.7.41
   CTP + 1,2-didodecanoyl-sn-glycerol 3-phosphate -> PPi + H+ + CDP-1,2-didodecanoylglycerol  (cytosol)
   Genes: bin29_SPAdes_re-assembly_contigs.fa_assembly.RAST.CDS.1155_mRNA and bin29_SPAdes_re-assembly_contigs.fa_assembly.RAST.CDS.1155

21. CDP-diacylglycerol synthetase (n-C16:1), EC 2.7.7.41
   CTP + 1,2-dihexadec-9-enoyl-sn-glycerol 3-phosphate -> PPi + H+ + CDP-1,2-dihexadec-9-enoylglycerol  (cytosol)
   Genes: bin29_SPAdes_re-assembly_contigs.fa_assembly.RAST.CDS.1155_mRNA and bin29_SPAdes_re-assembly_contigs.fa_assembly.RAST.CDS.1155

22. 1-octadec-7-enoyl-sn-glycerol 3-phosphate O-acyltransferase (n-C18:1), EC 2.3.1.51
   H+ + Octadecenoyl-ACP + 1-octadec-11-enoyl-sn-glycerol 3-phosphate -> ACP + 1,2-dioctadec-11-enoyl-sn-glycerol 3-phosphate  (cytosol)
   Genes: bin29_SPAdes_re-assembly_contigs.fa_assembly.RAST.CDS.1055_mRNA and bin29_SPAdes_re-assembly_contigs.fa_assembly.RAST.CDS.1055

23. CDP-diacylglycerol synthetase (n-C18:1), EC 2.7.7.41
   CTP + 1,2-dioctadec-11-enoyl-sn-glycerol 3-phosphate -> PPi + H+ + CDP-1,2-dioctadec-11-enoylglycerol  (cytosol)
   Genes: bin29_SPAdes_re-assembly_contigs.fa_assembly.RAST.CDS.1155_mRNA and bin29_SPAdes_re-assembly_contigs.fa_assembly.RAST.CDS.1155

24. sn-Glycero-3-phosphoethanolamine glycerophosphohydrolase, EC 3.1.4.46, 3.1.4.2
   H2O + Glycerophosphoethanolamine -> H+ + Glycerol-3-phosphate + Aminoethanol  (cytosol)
   Genes: bin29_SPAdes_re-assembly_contigs.fa_assembly.RAST.CDS.2125 and bin29_SPAdes_re-assembly_contigs.fa_assembly.RAST.CDS.2125_mRNA

25. ethanolamine ammonia-lyase (acetaldehyde-forming), EC 4.3.1.7
   Aminoethanol -> NH3 + Acetaldehyde  (cytosol)
   Genes: (bin29_SPAdes_re-assembly_contigs.fa_assembly.RAST.CDS.540 and bin29_SPAdes_re-assembly_contigs.fa_assembly.RAST.CDS.539 and bin29_SPAdes_re-assembly_contigs.fa_assembly.RAST.CDS.84_mRNA and bin29_SPAdes_re-assembly_contigs.fa_assembly.RAST.CDS.540_mRNA and bin29_SPAdes_re-assembly_contigs.fa_assembly.RAST.CDS.539_mRNA and bin29_SPAdes_re-assembly_contigs.fa_assembly.RAST.CDS.84) or (bin29_SPAdes_re-assembly_contigs.fa_assembly.RAST.CDS.538_mRNA and bin29_SPAdes_re-assembly_contigs.fa_assembly.RAST.CDS.538)

26. CDP-diacylglycerol synthetase (n-C16:0), EC 2.7.7.41
   CTP + 1,2-dihexadecanoyl-sn-glycerol 3-phosphate -> PPi + H+ + CDP-1,2-dihexadecanoylglycerol  (cytosol)
   Genes: bin29_SPAdes_re-assembly_contigs.fa_assembly.RAST.CDS.1155_mRNA and bin29_SPAdes_re-assembly_contigs.fa_assembly.RAST.CDS.1155

27. sn-Glycerol-1-phosphate:NAD 2-oxidoreductase, EC 1.1.1.261
   NAD + DL-Glyceryl 1-phosphate <-> NADH + H+ + Glycerone-phosphate  (cytosol)
   Genes: bin29_SPAdes_re-assembly_contigs.fa_assembly.RAST.CDS.147 and bin29_SPAdes_re-assembly_contigs.fa_assembly.RAST.CDS.147_mRNA

28. sn-Glycerol-3-phosphate:NAD+ 2-oxidoreductase, EC 1.1.1.94, 1.1.1.8
   NADH + H+ + Glycerone-phosphate -> NAD + Glycerol-3-phosphate  (cytosol)

Genes: bin29_SPAdes_re-assembly_contigs.fa_assembly.RAST.CDS.1055_mRNA, bin29_SPAdes_re-assembly_contigs.fa_assembly.RAST.CDS.1055, bin29_SPAdes_re-assembly_contigs.fa_assembly.RAST.CDS.540, bin29_SPAdes_re-assembly_contigs.fa_assembly.RAST.CDS.539, bin29_SPAdes_re-assembly_contigs.fa_assembly.RAST.CDS.84_mRNA, bin29_SPAdes_re-assembly_contigs.fa_assembly.RAST.CDS.540_mRNA, bin29_SPAdes_re-assembly_contigs.fa_assembly.RAST.CDS.539_mRNA, bin29_SPAdes_re-assembly_contigs.fa_assembly.RAST.CDS.84, bin29_SPAdes_re-assembly_contigs.fa_assembly.RAST.CDS.538_mRNA, bin29_SPAdes_re-assembly_contigs.fa_assembly.RAST.CDS.538, bin29_SPAdes_re-assembly_contigs.fa_assembly.RAST.CDS.1155_mRNA, bin29_SPAdes_re-assembly_contigs.fa_assembly.RAST.CDS.1155, bin29_SPAdes_re-assembly_contigs.fa_assembly.RAST.CDS.2125, bin29_SPAdes_re-assembly_contigs.fa_assembly.RAST.CDS.2125_mRNA, bin29_SPAdes_re-assembly_contigs.fa_assembly.RAST.CDS.1251, bin29_SPAdes_re-assembly_contigs.fa_assembly.RAST.CDS.1251_mRNA, bin29_SPAdes_re-assembly_contigs.fa_assembly.RAST.CDS.1276_mRNA, bin29_SPAdes_re-assembly_contigs.fa_assembly.RAST.CDS.1276, bin29_SPAdes_re-assembly_contigs.fa_assembly.RAST.CDS.147, bin29_SPAdes_re-assembly_contigs.fa_assembly.RAST.CDS.147_mRNA

Subsystem: Glycerophospholipid metabolism